Purine metabolism in an organism or community that the file does not name
Subsystem of test_model (jplfaria/play), a genome-scale metabolic model of an organism or community that the file does not name. It holds 21 reactions and 11 genes.
The model file names no subsystems; reactions are grouped by the subsystem or pathway that their identifiers have in BiGG, VMH, KEGG or MetaCyc, so a group may be only a fragment of its pathway.

1. inosine:phosphate alpha-D-ribosyltransferase, EC 2.4.2.15, 2.4.2.1
   Phosphate + Inosine ⇌ HYXN + Ribose 1-phosphate  (cytosol)
   Genes: MHM_RS00235
   Rhea 27649; KEGG R01863; MetaNetX MNXR103347

2. Deoxyinosine:orthophosphate ribosyltransferase, EC 2.4.2.1, 2.4.2.4
   Phosphate + Deoxyinosine ⇌ HYXN + deoxyribose-1-phosphate  (cytosol)
   Genes: MHM_RS00235
   Rhea 27753; KEGG R02748; MetaNetX MNXR138730, MNXR103348

3. Deoxyadenosine:orthophosphate ribosyltransferase, EC 2.4.2.1
   Phosphate + Deoxyadenosine ⇌ Adenine + deoxyribose-1-phosphate  (cytosol)
   Genes: MHM_RS00235
   Rhea 27745; KEGG R02557; MetaNetX MNXR138728, MNXR103344

4. Adenosine:phosphate alpha-D-ribosyltransferase, EC 2.4.2.1
   Phosphate + Adenosine ⇌ Adenine + Ribose 1-phosphate  (cytosol)
   Genes: MHM_RS00235
   Rhea 27645; KEGG R01561; MetaNetX MNXR103343

5. guanosine:phosphate alpha-D-ribosyltransferase, EC 2.4.2.15, 2.4.2.1
   Phosphate + Guanosine ⇌ Guanine + Ribose 1-phosphate  (cytosol)
   Genes: MHM_RS00235
   Rhea 13236; KEGG R02147; MetaNetX MNXR103345

6. Deoxyguanosine:orthophosphate ribosyltransferase, EC 2.4.2.1, 2.4.2.4
   Phosphate + Deoxyguanosine ⇌ Guanine + deoxyribose-1-phosphate  (cytosol)
   Genes: MHM_RS00235
   Rhea 27741; KEGG R01969; MetaNetX MNXR138729, MNXR103346

7. Xanthosine:orthophosphate ribosyltransferase, EC 2.4.2.1, 2.4.2.-
   Phosphate + Xanthosine ⇌ XAN + Ribose 1-phosphate  (cytosol)
   Genes: MHM_RS00235
   Rhea 27641, 27639; KEGG R02297; MetaNetX MNXR103349

8. ATP:AMP phosphotransferase, EC 2.7.4.3
   ATP + AMP + H+ ⇌ 2 ADP  (cytosol)
   Genes: MHM_RS01145
   Rhea 12976; KEGG R00127; MetaNetX MNXR95450

9. dGTP:pyruvate 2-O-phosphotransferase, EC 2.7.1.40
   Pyruvate + dGTP ⇌ Phosphoenolpyruvate + H+ + dGDP  (cytosol)
   Genes: MHM_RS02000
   Rhea 30794; KEGG R01858; MetaNetX MNXR95613

10. dATP:pyruvate 2-O-phosphotransferase, EC 2.7.1.40
   Pyruvate + dATP ⇌ Phosphoenolpyruvate + H+ + dADP  (cytosol)
   Genes: MHM_RS02000
   Rhea 30730; KEGG R01138; MetaNetX MNXR97145

11. ATP:dAMP phosphotransferase, EC 2.7.4.11, 2.7.4.3
   ATP + H+ + dAMP ⇌ ADP + dADP  (cytosol)
   Genes: MHM_RS01145
   Rhea 23103; KEGG R01547; MetaNetX MNXR96117

12. ATP:(d)GMP phosphotransferase, EC 2.7.4.12, 2.7.4.8
   ATP + H+ + dGMP ⇌ ADP + dGDP  (cytosol)
   Genes: MHM_RS00725
   Rhea 12700, 12698; KEGG R02090; MetaNetX MNXR97320

13. rxn04457
   5-Hydroxy-2-oxo-4-ureido-2,5-dihydro-1H-imidazole-5-carboxylate → CO2 + (R)-Allantoin  (cytosol)
   KEGG R06605; MetaNetX MNXR110387

14. IMP:L-aspartate ligase (GDP-forming), EC 6.3.4.4
   GTP + L-Aspartate + IMP → Phosphate + GDP + 2 H+ + Adenylosuccinate  (cytosol)
   Genes: MHM_RS00385
   Rhea 15754, 15756; KEGG R01135; MetaNetX MNXR140004, MNXR95495

15. N6-(1,2-dicarboxyethyl)AMP AMP-lyase (fumarate-forming), EC 4.3.2.2
   Adenylosuccinate ⇌ AMP + Fumarate  (cytosol)
   Genes: MHM_RS02035
   Rhea 16856; KEGG R01083; MetaNetX MNXR95493, MNXR140008

16. 1-(5'-Phosphoribosyl)-5-amino-4-(N-succinocarboxamide)-imidazole AMP-lyase, EC 4.3.2.2
   SAICAR ⇌ H+ + Fumarate + AICAR  (cytosol)
   Genes: MHM_RS02035
   Rhea 23923; KEGG R04559; MetaNetX MNXR95494, MNXR108966

17. dGTP triphosphohydrolase, EC 3.1.5.1
   H2O + dGTP ⇌ Deoxyguanosine + Triphosphate  (cytosol)
   Genes: MHM_RS00645
   Rhea 15194, 15196; KEGG R01856; MetaNetX MNXR102057

18. 2'-Deoxyadenosine 5'-diphosphate:oxidized-thioredoxin 2'-oxidoreductase, EC 1.17.4.1
   ADP + trdrd → H2O + dADP + trdox  (cytosol)
   Genes: MHM_RS00890 and MHM_RS00900 and MHM_RS00895
   Rhea 28037, 28036; KEGG R02017; MetaNetX MNXR104060

19. GTP:pyruvate 2-O-phosphotransferase, EC 2.7.1.40
   Pyruvate + GTP → GDP + Phosphoenolpyruvate + H+  (cytosol)
   Genes: MHM_RS02000
   Rhea 30298; KEGG R00430; MetaNetX MNXR100460

20. 2'-Deoxyguanosine 5'-diphosphate:oxidized-thioredoxin 2'-oxidoreductase, EC 1.17.4.1
   GDP + trdrd → H2O + dGDP + trdox  (cytosol)
   Genes: (MHM_RS00890 and MHM_RS00900 and MHM_RS00895) or MHM_RS02465
   Rhea 28033, 28032; KEGG R02019; MetaNetX MNXR104062

21. ATP:GMP phosphotransferase, EC 2.7.4.8
   ATP + H+ + GMP ⇌ ADP + GDP  (cytosol)
   Genes: MHM_RS00725
   Rhea 20783; KEGG R00332; MetaNetX MNXR100144